Glycolysis / Gluconeogenesis in an organism or community that the file does not name
Subsystem of iEKO11_1354 (pascalaldo/bigg_models_data), a genome-scale metabolic model of an organism or community that the file does not name. It holds 22 reactions and 33 genes.
The model file names no subsystems; reactions are grouped by the subsystem or pathway that their identifiers have in BiGG, VMH, KEGG or MetaCyc, so a group may be only a fragment of its pathway.

1. enolase, EC 4.2.1.11
   D-Glycerate 2-phosphate <=> H2O + Phosphoenolpyruvate  (cytosol)
   Genes: EKO11_0989

2. pyruvate kinase, EC 2.7.1.40
   ADP + H+ + Phosphoenolpyruvate => ATP + Pyruvate  (cytosol)
   Genes: EKO11_1915 or EKO11_2099

3. pyruvate dehydrogenase, EC 1.2.1, 1.2.1.51, 1.2.4.1
   CoA + NAD+ + Pyruvate => Acetyl-CoA + CO2 + NADH  (cytosol)
   Genes: EKO11_3802 and EKO11_3801 and EKO11_3800

4. phosphoenolpyruvate synthase, EC 2.7.9.2
   ATP + H2O + Pyruvate => AMP + 2 H+ + Phosphoenolpyruvate + Phosphate  (cytosol)
   Genes: EKO11_2073

5. Glucose-1-phosphatase, EC 3.1.3.10
   D-Glucose 1-phosphate + H2O => D-Glucose + Phosphate  (periplasm)
   Genes: EKO11_2828

6. phosphoglycerate mutase, EC 5.4.2.1, 5.4.2.11, 5.4.2.12
   D-Glycerate 2-phosphate <=> 3-Phospho-D-glycerate  (cytosol)
   Genes: EKO11_0108 or EKO11_3918 or EKO11_3131

7. phosphoglycerate kinase, EC 2.7.2.3
   3-Phospho-D-glycerate + ATP <=> 3-Phospho-D-glyceroyl phosphate + ADP  (cytosol)
   Genes: EKO11_0805

8. glyceraldehyde-3-phosphate dehydrogenase, EC 1.2.1.12, 1.2.1.59
   Glyceraldehyde 3-phosphate + NAD+ + Phosphate <=> 3-Phospho-D-glyceroyl phosphate + H+ + NADH  (cytosol)
   Genes: EKO11_1996

9. fructose 6-phosphate aldolase, EC 4.1.2
   D-Fructose 6-phosphate <=> Dihydroxyacetone + Glyceraldehyde 3-phosphate  (cytosol)
   Genes: EKO11_3060 or EKO11_4365

10. fructose-bisphosphate aldolase, EC 4.1.2.13
   D-Fructose 1,6-bisphosphate <=> Dihydroxyacetone phosphate + Glyceraldehyde 3-phosphate  (cytosol)
   Genes: EKO11_1657 or EKO11_2002 or EKO11_0806

11. triose-phosphate isomerase, EC 5.3.1.1
   Dihydroxyacetone phosphate <=> Glyceraldehyde 3-phosphate  (cytosol)
   Genes: EKO11_4396

12. fructose-bisphosphatase, EC 3.1.3.11
   D-Fructose 1,6-bisphosphate + H2O => D-Fructose 6-phosphate + Phosphate  (cytosol)
   Genes: glpX or EKO11_4079 or EKO11_0796

13. phosphofructokinase, EC 2.7.1.11
   ATP + D-Fructose 6-phosphate => ADP + D-Fructose 1,6-bisphosphate + H+  (cytosol)
   Genes: EKO11_4399 or EKO11_2053

14. glucose-6-phosphate isomerase, EC 5.3.1.9
   D-Glucose 6-phosphate <=> D-Fructose 6-phosphate  (cytosol)
   Genes: EKO11_4297

15. glucose-6-phosphate phosphatase, EC 3.1.3.58, 3.1.3.9
   D-Glucose 6-phosphate + H2O => D-Glucose + Phosphate  (cytosol)
   Genes: EKO11_3063

16. hexokinase (D-glucose:ATP), EC 2.7.1.1, 2.7.1.2
   ATP + D-Glucose => ADP + D-Glucose 6-phosphate + H+  (cytosol)
   Genes: EKO11_1330

17. 1,4-alpha-glucan branching enzyme (glycogen -> bglycogen), EC 2.4.1.18
   Glycogen => branching glycogen  (cytosol)
   Genes: EKO11_0309

18. glycogen phosphorylase, EC 2.4.1.1
   branching glycogen + Phosphate => D-Glucose 1-phosphate  (cytosol)
   Genes: malP or EKO11_0313

19. glucose-1-phosphate adenylyltransferase, EC 2.7.7.27
   ATP + D-Glucose 1-phosphate + H+ => ADPglucose + Diphosphate  (cytosol)
   Genes: EKO11_0311

20. glycogen synthase (ADPGlc), EC 2.4.1.21
   ADPglucose => ADP + Glycogen + H+  (cytosol)
   Genes: EKO11_0312

21. glycogen phosphorylase
   Glycogen + Phosphate => D-Glucose 1-phosphate  (cytosol)
   Genes: EKO11_0313 or malP

22. glycogen debranching enzyme (bglycogen -> glycogen), EC 2.4.1.18
   branching glycogen => Glycogen  (cytosol)
   Genes: EKO11_0310

Genes: EKO11_0989, EKO11_3060, EKO11_4365, EKO11_1657, EKO11_2002, EKO11_0806, glpX, EKO11_4079, EKO11_0796, EKO11_2828, EKO11_3063, EKO11_1996, EKO11_0309, EKO11_0313, malP, EKO11_0312, EKO11_0310, EKO11_0311, EKO11_1330, EKO11_3802, EKO11_3801, EKO11_3800, EKO11_4399, EKO11_2053, EKO11_4297, EKO11_0805, EKO11_0108, EKO11_3918, EKO11_3131, EKO11_2073, EKO11_1915, EKO11_2099, EKO11_4396